Phenylalanine metabolism - Devosia sp. I507
KEGG pathway dei00360
Organism: Devosia sp. I507 (Prokaryotes > Bacteria > Alphaproteobacteria > Devosia)
Projected from a reference pathway through KEGG orthologs, so not all of it need apply to this organism.
Class: Metabolism > Amino acid metabolism

## Reactions
  Phenylpyruvate <=> L-Phenylalanine. L-Phenylalanine + 2-Oxoglutarate <=> Phenylpyruvate + L-Glutamate (R00694, EC 2.6.1.1, 2.6.1.9). Catalysed by aspartate aminotransferase: C4375_13750; aspartate aminotransferase: C4375_03325; histidinol-phosphate aminotransferase: C4375_09075, C4375_15060.
  L-Phenylalanine => 2-Phenylacetamide. L-Phenylalanine + Oxygen <=> 2-Phenylacetamide + CO2 (R00698, EC 1.11.1.21). Catalysed by catalase-peroxidase: katG (C4375_14575).
